halo_metacycmodel_80 (Halo-GEM): heme b biosynthesis I (aerobic)
Organism: an organism that the file does not name
4 reactions and 4 genes.

1. uroporphyrinogen-III decarboxylase;uroporphyrinogen decarboxylase;uroporphyrinogen III decarboxylase (UROGENDECARBOX-RXN), EC 4.1.1.37
   4 H+ + uroporphyrinogen-III => 4 CO2 + coproporphyrinogen III  (system)
   Genes: g1741

2. coproporphyrinogen III oxidase;coproporphyrinogen-III oxidase (RXN0-1461), EC 1.3.3.3
   coproporphyrinogen III + oxygen + 2 H+ => 2 CO2 + protoporphyrinogen IX + 2 H2O  (system)
   Genes: g2580

3. protoporphyrinogen oxidase;protoporphyrinogen IX oxidase (PROTOPORGENOXI-RXN), EC 1.3.3.4
   3 oxygen + protoporphyrinogen IX => 3 hydrogen peroxide + protoporphyrin IX  (system)
   Genes: g1906

4. protoporphyrin ferrochelatase;deferrochelatase (PROTOHEMEFERROCHELAT-RXN), EC 4.99.1.1
   ferroheme b + 2 H+ <=> Fe2+ + protoporphyrin IX  (system)
   Genes: g0702

Genes: g2580, g1741, g1906, g0702